N-acetylneuraminate and N-acetylmannosamine degradation II in an organism or community that the file does not name
Subsystem of Clostridium_sp_M62 (aitorres2/Analysis-of-Metabolic-Interactions-in-a-Synthetic-Consortium-Including-Butyrogenic-Gut-Microbes), a genome-scale metabolic model of an organism or community that the file does not name. It holds 3 reactions and 1 gene.

- Neu5Ac <-> Pyruvate + N-Acetyl-D-mannosamine in the cytosol. N-Acetylneuraminate pyruvate-lyase (N-acetyl-D-mannosamine-forming) (EC 4.1.3.3), encoded by contig_24_121486_120563.
- 5-acetamido-3,5-dideoxy-D-glycero-alpha-D-galacto-non-2-ulopyranosonate <-> Pyruvate + N-Acetyl-D-mannosamine in the cytosol. N-Acetylneuraminate pyruvate-lyase (N-acetyl-D-mannosamine-forming) (EC 4.1.3.3), encoded by contig_24_121486_120563.
- 5-acetamido-3,5-dideoxy-D-glycero-beta-D-galacto-non-2-ulopyranosonate <-> Pyruvate + N-Acetyl-D-mannosamine in the cytosol. N-Acetylneuraminate pyruvate-lyase (N-acetyl-D-mannosamine-forming) (EC 4.1.3.3), encoded by contig_24_121486_120563.